Cardiolipin Biosynthesis CL(10:0/14:0/18:0/20:0) (SMP0177521, PW179213)

Organism: Homo sapiens
Category: Metabolic

Reactions among these elements:
1. Dihydroxyacetone phosphate + NADH => Glycerol 3-phosphate + NAD; enzyme: Glycerol-3-phosphate dehydrogenase [NAD(+)], cytoplasmic (GPD1)
2. Decanoyl-CoA + Glycerol 3-phosphate => Coenzyme A + LysoPA(10:0/0:0); enzyme: Glycerol-3-phosphate acyltransferase (GPAM), glycerol-3-phosphate acyltransferase
3. LysoPA(10:0/0:0) + Tetradecanoyl-CoA  => Coenzyme A + PA(10:0/14:0); enzyme: 1-Acyl-sn-glycerol-3-phosphate acyltransferase epsilon

Proteins:
Glycerol-3-phosphate dehydrogenase [NAD(+)], cytoplasmic (GPD1, P21695); 1-Acyl-sn-glycerol-3-phosphate acyltransferase epsilon (AGPAT5, Q9NUQ2); Phosphatidate cytidylyltransferase 2 (CDS2, O95674); CDP-diacylglycerol--glycerol-3-phosphate 3-phosphatidyltransferase, mitochondrial (PGS1, Q32NB8); Phosphatidylglycerophosphatase and protein-tyrosine phosphatase 1 (PTPMT1, Q8WUK0); Cardiolipin synthase (CRLS1, Q9UJA2); Glycerol-3-phosphate acyltransferase

Genes in the diagram:
GPAM

Metabolites:
CDP-DG(10:0/14:0); CDP-DG(18:0/20:0); CL(10:0/14:0/18:0/20:0); Coenzyme A; Cytidine monophosphate; Cytidine triphosphate; Decanoyl-CoA; Dihydroxyacetone phosphate; Glycerol 3-phosphate; Hydrogen Ion; LysoPA(10:0/0:0); NAD; NADH; PA(10:0/14:0); PG(16:0/16:0); PGP(10:0/14:0); Phosphate; Pyrophosphate; Tetradecanoyl-CoA ; Water

Summary:
Cardiolipin (CL) is an important component of the inner mitochondrial membrane where it constitutes about 20% of the total lipid composition. It is essential for the optimal function of numerous enzymes that are involved in mitochondrial energy metabolism (Wikipedia). Cardiolipin biosynthesis occurs mainly in the mitochondria, but there also exists an alternative synthesis route for CDP-diacylglycerol that takes place in the endoplasmic reticulum. This second route may supplement this pathway. All membrane-localized enzymes are coloured dark green in the image. First, dihydroxyacetone phosphate (or glycerone phosphate) from glycolysis is used by the cytosolic enzyme glycerol-3-phosphate dehydrogenase [NAD(+)] to synthesize sn-glycerol 3-phosphate. Second, the mitochondrial outer membrane enzyme glycerol-3-phosphate acyltransferase esterifies an acyl-group to the sn-1 position of sn-glycerol 3-phosphate to form 1-acyl-sn-glycerol 3-phosphate (lysophosphatidic acid or LPA). Third, the enzyme 1-acyl-sn-glycerol-3-phosphate acyltransferase converts LPA into phosphatidic acid (PA or 1,2-diacyl-sn-glycerol 3-phosphate) by esterifying an acyl-group to the sn-2 position of the glycerol backbone. PA is then transferred to the inner mitochondrial membrane to continue cardiolipin synthesis. Fourth, magnesium-dependent phosphatidate cytidylyltransferase catalyzes the conversion of PA into CDP-diacylglycerol. Fifth, CDP-diacylglycerol--glycerol-3-phosphate 3-phosphatidyltransferase synthesizes phosphatidylglycerophosphate (PGP). Sixth, phosphatidylglycerophosphatase and protein-tyrosine phosphatase dephosphorylates PGP to form phosphatidylglycerol (PG). Last, cardiolipin synthase catalyzes the synthesis of cardiolipin by transferring a phosphatidyl group from a second CDP-diacylglycerol to PG. It requires a divalent metal cation cofactor.

References:
PMID 16678169, PMID 21173190, PMID 22409430, PMID 16460752, PMID 24549054, PMID 7772607, PMID 14702039, PMID 17974005